One subsystem of BL (cumbof/muODE), a genome-scale metabolic model of an organism or community that the file does not name: 4 reactions and 3 genes.

reaction | equation | compartment | EC | gene rule | PMID
5-phosphoribosylamine:diphosphate phospho-alpha-D-ribosyltransferase (glutamate-amidating) | H2O + L-Glutamine + PRPP → PPi + H+ + L-Glutamate + 5-Phosphoribosylamine | cytosol | 2.4.2.14 | CP001095_1_2022 | -
5-Phospho-D-ribosylamine:glycine ligase (ADP-forming) | ATP + Glycine + 5-Phosphoribosylamine → Phosphate + H+ + ADP + GAR | cytosol | 6.3.4.13 | CP001095_1_2024 | -
5'-Phosphoribosylformylglycinamide:L-glutamine amido-ligase (ADP-forming) | H2O + ATP + L-Glutamine + N-Formyl-GAR → Phosphate + H+ + ADP + L-Glutamate + 5'-Phosphoribosylformylglycinamidine | cytosol | 6.3.5.3 | - | -
2-(Formamido)-N1-(5-phosphoribosyl)acetamidine cyclo-ligase (ADP-forming) | ATP + 5'-Phosphoribosylformylglycinamidine → Phosphate + H+ + ADP + AIR | cytosol | 6.3.3.1 | CP001095_1_2023 | -

Genes: CP001095_1_2022, CP001095_1_2024, CP001095_1_2023

Subsystem: 5-aminoimidazole ribonucleotide biosynthesis I